Methionine Metabolism in Escherichia coli (genome 562.13753)
Subsystem of BiGGr 562_13753, a genome-scale metabolic model of Escherichia coli (genome 562.13753). It holds 14 reactions and 10 genes.
The model file names no subsystems; reactions are grouped by the subsystem or pathway that their identifiers have in BiGG, VMH, KEGG or MetaCyc, so a group may be only a fragment of its pathway.

reaction | equation | compartment | EC | gene rule | PMID
HSST: homoserine O-succinyltransferase | L-homoserine + succinyl-CoA(5-) -> coenzyme A(4-) + O-succinyl-L-homoserinate(1-) | cytosol | 2.3.1.46 | MAILLFGJ_00003 | -
METNA: L-amino acid N-acyltransferase | acetyl-CoA(4-) + L-methionine <-> N-acetyl-L-methionine(1-) + coenzyme A(4-) + hydron | cytosol | - | MAILLFGJ_01957 | -
SHSL1: O-succinylhomoserine lyase (L-cysteine) | L-cysteine zwitterion + O-succinyl-L-homoserinate(1-) -> L-cystathionine + hydron + succinate(2-) | cytosol | 2.5.1.48 | MAILLFGJ_04686 | -
CYSTL: cystathionine b-lyase | L-cystathionine + H2O -> L-homocysteine zwitterion + ammonium + pyruvate | cytosol | 4.4.1.8 | MAILLFGJ_03739 or MAILLFGJ_02166 | -
HCYSMT: homocysteine S-methyltransferase | (S)-S-adenosyl-L-methionine + L-homocysteine zwitterion -> S-adenosyl-L-homocysteine zwitterion + hydron + L-methionine | cytosol | 2.1.1, 2.1.1.10 | GAP | -
AHCYSNS: S-adenosylhomocysteine nucleosidase | S-adenosyl-L-homocysteine zwitterion + H2O -> adenine + S-(5-deoxy-D-ribos-5-yl)-L-homocysteine | cytosol | 3.2.2.9 | MAILLFGJ_00666 | -
RHCCE: S-ribosylhomocysteine cleavage enzyme | S-(5-deoxy-D-ribos-5-yl)-L-homocysteine -> (S)-4,5-dihydroxypentane-2,3-dione + L-homocysteine zwitterion | cytosol | 4.4.1.21 | MAILLFGJ_03361 | -
AI2K: autoinducer-2 kinase | ATP(4-) + (S)-4,5-dihydroxypentane-2,3-dione -> ADP(3-) + (2S)-2-hydroxy-3,4-diketopentyl phosphate(2-) + hydron | cytosol | - | MAILLFGJ_02031 | -
DHPTDCs2: 4,5-dihydroxy-2,3-pentanedione cyclization (spontaneous) | (S)-4,5-dihydroxypentane-2,3-dione -> (2R,4S)-2-methyl-2,4-dihydroxydihydrofuran-3-one | cytosol | - | none (spontaneous) | -
MTHTHFSs: (2R,4S)-2-methyl-2,3,3,4-tetrahydroxytetrahydrofuran synthesis (spontaneous) | H2O + (2R,4S)-2-methyl-2,4-dihydroxydihydrofuran-3-one -> (2R,4S)-2-methyltetrahydrofuran-2,3,3,4-tetrol | cytosol | - | none (spontaneous) | -
HCYSMT2: Homocysteine Methyltransferase | L-homocysteine zwitterion + S-methyl-L-methionine -> hydron + 2 L-methionine | cytosol | 2.1.1.10 | GAP | -
METAT: methionine adenosyltransferase | ATP(4-) + H2O + L-methionine -> (S)-S-adenosyl-L-methionine + phosphate + diphosphate(3-) | cytosol | 2.5.1.6 | MAILLFGJ_03661 | -
METOX1s: methionine oxidation (spontaneous) | hydrogen peroxide + L-methionine -> H2O + L-methionine (S)-S-oxide | cytosol | - | none (spontaneous) | -
METOX2s: methionine oxidation 2 (spontaneous) | hydrogen peroxide + L-methionine -> H2O + L-methionine (R)-S-oxide | cytosol | - | none (spontaneous) | -